Bacteroides xylanisolvens SD CC 1b (cgj-tang/MAMBO_MCMC_run): Glycolysis / Gluconeogenesis
Organism: Bacteroides xylanisolvens SD CC 1b
18 reactions and 37 genes.
The model file names no subsystems; reactions are grouped by the subsystem or pathway that their identifiers have in BiGG, VMH, KEGG or MetaCyc, so a group may be only a fragment of its pathway.

1. enolase, EC 4.2.1.11
   D-Glycerate 2-phosphate ⇌ H2O + Phosphoenolpyruvate  (cytosol)
   Genes: 702447.3.peg.3197

2. pyruvate kinase, EC 3.4.2.1
   ADP + H+ + Phosphoenolpyruvate → ATP + pyruvate  (cytosol)
   Genes: 0000000.0.peg.621

3. aldose 1-epimerase (glucose), reversible, EC 5.1.3.3
   beta D-glucose ⇌ D-glucose  (cytosol)
   Genes: 0000000.0.peg.2585 or 0000000.0.peg.2591 or 0000000.0.peg.4565

4. hexokinase (D-glucose:ATP), EC 1.1.1.35
   ATP + D-glucose → ADP + D-Glucose 6-phosphate + H+  (cytosol)
   Genes: 702447.3.peg.2420 or 702447.3.peg.3634 or 702447.3.peg.4395 or 702447.3.peg.46

5. glucose-6-phosphate isomerase, EC 5.3.1.9
   D-Glucose 6-phosphate ⇌ D-Fructose 6-phosphate  (cytosol)
   Genes: 702447.3.peg.7

6. beta-D-Glucose 6-phosphate ketol-isomerase, EC 5.3.1.9
   beta-D-glucose 6-phosphate ⇌ D-Fructose 6-phosphate  (cytosol)
   Genes: 0000000.0.peg.7

7. phosphofructokinase, EC 2.7.1.11
   ATP + D-Fructose 6-phosphate → ADP + D-Fructose 1,6-bisphosphate + H+  (cytosol)
   Genes: 702447.3.peg.3855 or 702447.3.peg.4754 or 702447.3.peg.939

8. fructose-bisphosphate aldolase, EC 4.1.2.13
   D-Fructose 1,6-bisphosphate ⇌ Dihydroxyacetone phosphate + Glyceraldehyde 3-phosphate  (cytosol)
   Genes: 702447.3.peg.1427 or 702447.3.peg.2977 or 702447.3.peg.4750

9. triose-phosphate isomerase, EC 5.3.1.1
   Dihydroxyacetone phosphate ⇌ Glyceraldehyde 3-phosphate  (cytosol)
   Genes: 702447.3.peg.1033 or 702447.3.peg.1034

10. glyceraldehyde-3-phosphate dehydrogenase, EC 1.2.1.12
   Glyceraldehyde 3-phosphate + NAD+ + phosphate ⇌ 3-Phospho-D-glyceroyl phosphate + H+ + NADH  (cytosol)
   Genes: 702447.3.peg.3975

11. phosphoglycerate kinase, EC 2.7.2.3
   3-Phospho-D-glycerate + ATP ⇌ 3-Phospho-D-glyceroyl phosphate + ADP  (cytosol)
   Genes: 702447.3.peg.1705

12. fructose-bisphosphatase, EC 3.1.3.11
   D-Fructose 1,6-bisphosphate + H2O → D-Fructose 6-phosphate + phosphate  (cytosol)
   Genes: 702447.3.peg.3736

13. Pyrophosphate--fructose 6-phosphate 1-phosphotransferase, beta subunit (EC 2.7.1.90)
   D-Fructose 6-phosphate + Diphosphate → D-Fructose 1,6-bisphosphate + H+ + phosphate  (cytosol)
   Genes: 702447.3.peg.2524

14. glycine-cleavage complex, EC 1.8.1.4
   Dihydrolipolprotein + NAD+ → H+ + Lipoylprotein + NADH  (cytosol)
   Genes: (0000000.0.peg.1961 and 0000000.0.peg.3902) or 0000000.0.peg.3902 or 0000000.0.peg.4709

15. ATPD-glucose 6-phosphotransferase, EC 2.7.1.1
   ATP + beta D-glucose → ADP + beta-D-glucose 6-phosphate + H+  (cytosol)
   Genes: (0000000.0.peg.2420 and 0000000.0.peg.3634) or 0000000.0.peg.4395 or 0000000.0.peg.46

16. phosphoglucomutase, EC 5.4.2.2
   beta D-Glucose 1-phosphate ⇌ beta-D-glucose 6-phosphate  (cytosol)
   Genes: 0000000.0.peg.4

17. pyruvate dehydrogenase (dihydrolipoamide dehydrogenase), EC 1.8.1.4
   dihydrolipoamide + NAD+ → H+ + lipoamide + NADH  (cytosol)
   Genes: (0000000.0.peg.1223 and 0000000.0.peg.4274) or 0000000.0.peg.2526 or 0000000.0.peg.4709

18. phosphoglycerate mutase, EC 5.4.2.1
   D-Glycerate 2-phosphate ⇌ 3-Phospho-D-glycerate  (cytosol)
   Genes: 702447.3.peg.1426 or 702447.3.peg.3248 or 702447.3.peg.4751

Genes: 702447.3.peg.3197, 702447.3.peg.1427, 702447.3.peg.2977, 702447.3.peg.4750, 702447.3.peg.3736, 0000000.0.peg.7, 0000000.0.peg.2585, 0000000.0.peg.2591, 0000000.0.peg.4565, 702447.3.peg.3975, 0000000.0.peg.1961, 0000000.0.peg.3902, 0000000.0.peg.4709, 702447.3.peg.2420, 702447.3.peg.3634, 702447.3.peg.4395, 702447.3.peg.46, 0000000.0.peg.2420, 0000000.0.peg.3634, 0000000.0.peg.4395, 0000000.0.peg.46, 0000000.0.peg.1223, 0000000.0.peg.4274, 0000000.0.peg.2526, 702447.3.peg.3855, 702447.3.peg.4754, 702447.3.peg.939, 702447.3.peg.2524, 702447.3.peg.7, 702447.3.peg.1705, 702447.3.peg.1426, 702447.3.peg.3248, 702447.3.peg.4751, 0000000.0.peg.4, 0000000.0.peg.621, 702447.3.peg.1033, 702447.3.peg.1034